Nitrogen cycle - Paenibacillus mucilaginosus KNP414
KEGG pathway pms01310
Organism: Paenibacillus mucilaginosus KNP414 (Prokaryotes > Bacteria > Bacilli > Paenibacillus)
Genes are placed on KEGG's reference pathway by orthology. The organism may not use every step.
Class: Pathway map

[Assimilatory nitrate reduction, nitrate => ammonia (module M00531, complete in this genome)]
(1) Nitrate => Nitrite. Nitrite + Acceptor + H2O <=> Nitrate + Reduced acceptor (R00798, EC 1.7.99.-). Catalysed by assimilatory nitrate reductase catalytic subunit: nasC (KNP414_00852), KNP414_01411, nasC2 (KNP414_06433).
(2) Nitrite => Ammonia. Ammonia + 3 NAD+ + 2 H2O <=> Nitrite + 3 NADH + 3 H+ (R00787, EC 1.7.1.4). Catalysed by nitrite reductase [NAD(P)H] small subunit: KNP414_00662, KNP414_01431, KNP414_04168; nitrite reductase [NAD(P)H] large subunit: nasD (KNP414_00661), KNP414_00851, nasD2 (KNP414_01430), nasD3 (KNP414_04169). Alternatively: Ammonia + 3 NADP+ + 2 H2O <=> Nitrite + 3 NADPH + 3 H+ (R00789, EC 1.7.1.4). Catalysed by nitrite reductase [NAD(P)H] small subunit: KNP414_00662, KNP414_01431, KNP414_04168; nitrite reductase [NAD(P)H] large subunit: nasD, KNP414_00851, nasD2, nasD3.

[Modules complete in this genome]
- Assimilatory nitrate reduction, nitrate => ammonia (M00531)
